Cardiolipin Biosynthesis CL(18:1(9Z)/14:0/16:1(9Z)/20:4(5Z,8Z,11Z,14Z)) (SMP0651761)

Organism: Rattus norvegicus
Category: Metabolite Pathway / Metabolic
Propagated by homology from SMP0213880

Summary:
Cardiolipin (CL) is an important component of the inner mitochondrial membrane where it constitutes about 20% of the total lipid composition. It is essential for the optimal function of numerous enzymes that are involved in mitochondrial energy metabolism (Wikipedia). Cardiolipin biosynthesis occurs mainly in the mitochondria, but there also exists an alternative synthesis route for CDP-diacylglycerol that takes place in the endoplasmic reticulum. This second route may supplement this pathway. All membrane-localized enzymes are coloured dark green in the image. First, dihydroxyacetone phosphate (or glycerone phosphate) from glycolysis is used by the cytosolic enzyme glycerol-3-phosphate dehydrogenase [NAD(+)] to synthesize sn-glycerol 3-phosphate. Second, the mitochondrial outer membrane enzyme glycerol-3-phosphate acyltransferase esterifies an acyl-group to the sn-1 position of sn-glycerol 3-phosphate to form 1-acyl-sn-glycerol 3-phosphate (lysophosphatidic acid or LPA). Third, the enzyme 1-acyl-sn-glycerol-3-phosphate acyltransferase converts LPA into phosphatidic acid (PA or 1,2-diacyl-sn-glycerol 3-phosphate) by esterifying an acyl-group to the sn-2 position of the glycerol backbone. PA is then transferred to the inner mitochondrial membrane to continue cardiolipin synthesis. Fourth, magnesium-dependent phosphatidate cytidylyltransferase catalyzes the conversion of PA into CDP-diacylglycerol. Fifth, CDP-diacylglycerol--glycerol-3-phosphate 3-phosphatidyltransferase synthesizes phosphatidylglycerophosphate (PGP). Sixth, phosphatidylglycerophosphatase and protein-tyrosine phosphatase dephosphorylates PGP to form phosphatidylglycerol (PG). Last, cardiolipin synthase catalyzes the synthesis of cardiolipin by transferring a phosphatidyl group from a second CDP-diacylglycerol to PG. It requires a divalent metal cation cofactor.

References:
PMID 15057822, PMID 22673903, PMID 15489334, PMID 15632090